blankName (saracardoso/Metabolic_Models): Cholesterol biosynthesis 2
Organism: Homo sapiens
4 reactions and 3 genes.

1. MAR01533, EC 1.3.1.72
   5alpha-cholesta-7,24-dien-3beta-ol + H+ + NADPH => lathosterol + NADP+  (cytosol)
   Genes: DHCR24
   Evidence: PMID 7946524 Closed in the default model.

2. MAR01557, EC 1.14.21.6
   H+ + lathosterol + NADH + O2 => 2 H2O + NAD+ + provitamin D3  (cytosol)
   Genes: SC5D
   Evidence: PMID 11731337, 7946524

3. MAR01565, EC 1.3.1.21
   H+ + NADPH + provitamin D3 => cholesterol + NADP+  (cytosol)
   Genes: DHCR7
   Evidence: PMID 15670717, 7946524, 9465114

4. MAR01558, EC 1.14.21.6
   H+ + lathosterol + NADPH + O2 => 2 H2O + NADP+ + provitamin D3  (cytosol)
   Genes: SC5D
   Evidence: PMID 11731337, 7946524

Genes: DHCR24, SC5D, DHCR7